SRR9220085.asm1 (Gibbons-Lab/2021_microbiome_course_data): Thiamine metabolism
Organism: an organism or community that the file does not name
5 reactions and 4 genes.
The model file names no subsystems; reactions are grouped by the subsystem or pathway that their identifiers have in BiGG, VMH, KEGG or MetaCyc, so a group may be only a fragment of its pathway.

reaction | equation | compartment | EC | gene rule | PMID
AHMMPS: 4 amino 5 hydroxymethyl 2 methylpyrimidine synthetase | 5-amino-1-(5-phospho-D-ribosyl)imidazole + 2 H+ -> 4-Amino-5-hydroxymethyl-2-methylpyrimidine + Glycolaldehyde + Phosphate | cytosol | - | k141_11_339 | -
THMP: Thiamin phosphatase | H2O + Thiamin monophosphate -> Phosphate + Thiamin | cytosol | 3.1.3.2 | - | -
TMDPK: Thiamine diphosphokinase | ATP + Thiamin -> AMP + H+ + Thiamine diphosphate | cytosol | 2.7.6.2 | k141_20_105 | -
TMN: Thiaminase | H2O + Thiamin -> 4-Amino-5-hydroxymethyl-2-methylpyrimidine + 4-Methyl-5-(2-hydroxyethyl)-thiazole + H+ | cytosol | 3.5.99.2 | k141_11_548 | -
THZSN_1: Thiazole synthesis from xylulose | L-Cysteine + 1-deoxy-D-xylulose + Oxidized ferredoxin + L-Tyrosine -> 4-Hydroxy-benzyl alcohol + 4-Methyl-5-(2-hydroxyethyl)-thiazole + CO2 + Reduced ferredoxin + H2O + 2 H+ + Ammonium + Pyruvate | cytosol | - | k141_23_379 | -

Genes: k141_11_339, k141_23_379, k141_20_105, k141_11_548